Cyanoamino acid metabolism in Corynebacterium diphtheriae
Subsystem of 1717.498 (emmamglass/PATHGENN), a genome-scale metabolic model of Corynebacterium diphtheriae. It holds 3 reactions and 2 genes.
The model file names no subsystems; reactions are grouped by the subsystem or pathway that their identifiers have in BiGG, VMH, KEGG or MetaCyc, so a group may be only a fragment of its pathway.
Gene identifiers with a prefix, such as mfol:DXT68_14260, appear to be sequence matches in KEGG and can belong to other species.

- H2O + (R)-Prunasin <=> Mandelonitrile + ALPHA-D-GLUCOSE in the cytosol. (R)-Prunasin beta-D-glucohydrolase (EC 3.2.1.118), encoded by mfol:DXT68_14260.
- (R)-Prunasin + ALPHA-D-GLUCOSE <=> (R)-Amygdalin + H2O in the cytosol. amygdalin beta-glucosidase (EC 3.2.1.117), encoded by mfol:DXT68_14260.
- L-3-Cyanoalanine + L-Glutamate <=> gamma-Glutamyl-beta-cyanoalanine + H2O in the cytosol. (5-Glutamyl)-peptide:amino-acid 5-glutamyltransferase (EC 2.3.2.2), encoded by hpaz:K756_11830.